One subsystem of AGORA2 Cutibacterium acnes TypeIA2 P acn17, a genome-scale metabolic model of Cutibacterium acnes TypeIA2 P acn17, version 2.01: 4 reactions and 2 genes.

1. Coniferyl aldehyde:NADP oxidoreductase
   Coniferaldehyde + Water + Nicotinamide adenine dinucleotide phosphate <=> Ferulate + 2 proton + Nicotinamide adenine dinucleotide phosphate - reduced  (cytosol)
   Genes: TIA2EST22_RS01565 or WP_002519990.1

2. Coniferyl aldehyde:NAD oxidoreductase
   Coniferaldehyde + Water + Nicotinamide adenine dinucleotide <=> Ferulate + 2 proton + Nicotinamide adenine dinucleotide - reduced  (cytosol)
   Genes: TIA2EST22_RS01565 or WP_002519990.1

3. sinapoyl aldehyde:NADP oxidoreductase
   Water + Nicotinamide adenine dinucleotide phosphate + Sinapaldehyde <=> 2 proton + Nicotinamide adenine dinucleotide phosphate - reduced + Sinapate  (cytosol)
   Genes: WP_002519990.1 or TIA2EST22_RS01565

4. sinapoyl aldehyde:NAD oxidoreductase
   Water + Nicotinamide adenine dinucleotide + Sinapaldehyde <=> 2 proton + Nicotinamide adenine dinucleotide - reduced + Sinapate  (cytosol)
   Genes: WP_002519990.1 or TIA2EST22_RS01565

Genes: TIA2EST22_RS01565, WP_002519990.1

Subsystem: Phenylpropanoid biosynthesis